A KEGG organism pathway
Organism: Pseudomonas putida W619 (Prokaryotes > Bacteria > other Gammaproteobacteria > Pseudomonas) (part 1 of 3)
The steps and any description are KEGG's general ones. This genome's genes are matched to them by orthology.

## Reaction sequence 1
Step 1: Pyruvate <=> (S)-2-Acetolactate. (S)-2-Acetolactate + CO2 <=> 2 Pyruvate (R00226, EC 2.2.1.6). Catalysed by acetolactate synthase I/II/III large subunit: PputW619_0754, PputW619_1035, PputW619_1174; acetolactate synthase I/III small subunit: PputW619_0755.
Step 2: (S)-2-Acetolactate <=> 3-Hydroxy-3-methyl-2-oxobutanoic acid (R05071, EC 1.1.1.86). Catalysed by ketol-acid reductoisomerase: PputW619_0756.
Step 3: 3-Hydroxy-3-methyl-2-oxobutanoic acid <=> (R)-2,3-Dihydroxy-3-methylbutanoate. (R)-2,3-Dihydroxy-3-methylbutanoate + NADP+ <=> 3-Hydroxy-3-methyl-2-oxobutanoic acid + NADPH + H+ (R04440, EC 1.1.1.86). Catalysed by ketol-acid reductoisomerase: PputW619_0756.
- Alternative to steps 2-3: (S)-2-Acetolactate => (R)-2,3-Dihydroxy-3-methylbutanoate. (R)-2,3-Dihydroxy-3-methylbutanoate + NADP+ <=> (S)-2-Acetolactate + NADPH + H+ (R04439, EC 1.1.1.86). Catalysed by ketol-acid reductoisomerase: PputW619_0756.
Step 4: (R)-2,3-Dihydroxy-3-methylbutanoate <=> 3-Methyl-2-oxobutanoic acid. (R)-2,3-Dihydroxy-3-methylbutanoate <=> 3-Methyl-2-oxobutanoic acid + H2O (R04441, EC 4.2.1.9). Catalysed by dihydroxy-acid dehydratase: PputW619_0336.
Step 5: 3-Methyl-2-oxobutanoic acid <=> L-Valine. L-Valine + 2-Oxoglutarate <=> 3-Methyl-2-oxobutanoic acid + L-Glutamate (R01214, EC 2.6.1.42). Catalysed by branched-chain amino acid aminotransferase: PputW619_2410.
Step 6: New starting compound: 2-Oxobutanoate <=> (S)-2-Aceto-2-hydroxybutanoate. Pyruvate + 2-Oxobutanoate <=> (S)-2-Aceto-2-hydroxybutanoate + CO2 (R08648, EC 2.2.1.6). Catalysed by acetolactate synthase I/II/III large subunit: PputW619_0754, PputW619_1035, PputW619_1174; acetolactate synthase I/III small subunit: PputW619_0755.
Step 7: (S)-2-Aceto-2-hydroxybutanoate <=> (R)-3-Hydroxy-3-methyl-2-oxopentanoate (R05069, EC 1.1.1.86). Catalysed by ketol-acid reductoisomerase: PputW619_0756.
Step 8: (R)-3-Hydroxy-3-methyl-2-oxopentanoate <=> (R)-2,3-Dihydroxy-3-methylpentanoate. (R)-2,3-Dihydroxy-3-methylpentanoate + NADP+ <=> (R)-3-Hydroxy-3-methyl-2-oxopentanoate + NADPH + H+ (R05068, EC 1.1.1.86). Catalysed by ketol-acid reductoisomerase: PputW619_0756.
Step 9: (R)-2,3-Dihydroxy-3-methylpentanoate <=> (S)-3-Methyl-2-oxopentanoic acid. (R)-2,3-Dihydroxy-3-methylpentanoate <=> (S)-3-Methyl-2-oxopentanoic acid + H2O (R05070, EC 4.2.1.9). Catalysed by dihydroxy-acid dehydratase: PputW619_0336.
Step 10: (S)-3-Methyl-2-oxopentanoic acid <=> L-Isoleucine. L-Isoleucine + 2-Oxoglutarate <=> (S)-3-Methyl-2-oxopentanoic acid + L-Glutamate (R02199, EC 2.6.1.42). Catalysed by branched-chain amino acid aminotransferase: PputW619_2410.

## Reaction sequence 2
Step 1: 5-Phospho-alpha-D-ribose 1-diphosphate <=> 1-(5-Phospho-D-ribosyl)-ATP. 1-(5-Phospho-D-ribosyl)-ATP + Diphosphate <=> ATP + 5-Phospho-alpha-D-ribose 1-diphosphate (R01071, EC 2.4.2.17). Catalysed by ATP phosphoribosyltransferase: PputW619_4250; ATP phosphoribosyltransferase regulatory subunit: PputW619_4681.
Step 2: 1-(5-Phospho-D-ribosyl)-ATP <=> Phosphoribosyl-AMP. 1-(5-Phospho-D-ribosyl)-ATP + H2O <=> Phosphoribosyl-AMP + Diphosphate (R04035, EC 3.6.1.31). Catalysed by phosphoribosyl-ATP pyrophosphohydrolase: PputW619_0450.
Step 3: Phosphoribosyl-AMP <=> 5-(5-Phospho-D-ribosylaminoformimino)-1-(5-phosphoribosyl)-imidazole-4-carboxamide. Phosphoribosyl-AMP + H2O <=> 5-(5-Phospho-D-ribosylaminoformimino)-1-(5-phosphoribosyl)-imidazole-4-carboxamide (R04037, EC 3.5.4.19). Catalysed by phosphoribosyl-AMP cyclohydrolase: PputW619_0451.
Step 4: 5-(5-Phospho-D-ribosylaminoformimino)-1-(5-phosphoribosyl)-imidazole-4-carboxamide <=> N-(5'-Phospho-D-1'-ribulosylformimino)-5-amino-1-(5''-phospho-D-ribosyl)-4-imidazolecarboxamide (R04640, EC 5.3.1.16). Catalysed by phosphoribosylformimino-5-aminoimidazole carboxamide ribotide isomerase: PputW619_4916.
Step 5: N-(5'-Phospho-D-1'-ribulosylformimino)-5-amino-1-(5''-phospho-D-ribosyl)-4-imidazolecarboxamide <=> D-erythro-1-(Imidazol-4-yl)glycerol 3-phosphate. N-(5'-Phospho-D-1'-ribulosylformimino)-5-amino-1-(5''-phospho-D-ribosyl)-4-imidazolecarboxamide + L-Glutamine <=> D-erythro-1-(Imidazol-4-yl)glycerol 3-phosphate + 1-(5'-Phosphoribosyl)-5-amino-4-imidazolecarboxamide + L-Glutamate (R04558, EC 4.3.2.10). Catalysed by imidazole glycerol-phosphate synthase subunit HisF: PputW619_4915; imidazole glycerol-phosphate synthase subunit HisH: PputW619_4918.
Step 6: D-erythro-1-(Imidazol-4-yl)glycerol 3-phosphate <=> 3-(Imidazol-4-yl)-2-oxopropyl phosphate. D-erythro-1-(Imidazol-4-yl)glycerol 3-phosphate <=> 3-(Imidazol-4-yl)-2-oxopropyl phosphate + H2O (R03457, EC 4.2.1.19). Catalysed by imidazoleglycerol-phosphate dehydratase: PputW619_4919.
Step 7: 3-(Imidazol-4-yl)-2-oxopropyl phosphate <=> L-Histidinol phosphate. L-Histidinol phosphate + 2-Oxoglutarate <=> 3-(Imidazol-4-yl)-2-oxopropyl phosphate + L-Glutamate (R03243, EC 2.6.1.9). Catalysed by histidinol-phosphate aminotransferase: PputW619_4248.
Step 8: L-Histidinol phosphate <=> L-Histidinol. L-Histidinol phosphate + H2O <=> L-Histidinol + Orthophosphate (R03013, EC 3.1.3.15). Catalysed by histidinol-phosphatase: PputW619_2889; histidinol-phosphatase: PputW619_0318, PputW619_1270.
Step 9: L-Histidinol <=> L-Histidinal. L-Histidinol + NAD+ <=> L-Histidinal + NADH + H+ (R03012, EC 1.1.1.23). Catalysed by histidinol dehydrogenase: PputW619_4249.
Step 10: L-Histidinal <=> L-Histidine. L-Histidinal + H2O + NAD+ <=> L-Histidine + NADH + H+ (R01163, EC 1.1.1.23). Catalysed by histidinol dehydrogenase: PputW619_4249.

## Reaction sequence 3
Step 1: L-Glutamate <=> L-Glutamyl-tRNA(Glu). tRNA(Glu) + L-Glutamate + ATP <=> L-Glutamyl-tRNA(Glu) + Diphosphate + AMP (R05578, EC 6.1.1.17). Catalysed by glutamyl-tRNA synthetase: PputW619_1540.
Step 2: L-Glutamyl-tRNA(Glu) <=> (S)-4-Amino-5-oxopentanoate. L-Glutamyl-tRNA(Glu) + NADPH + H+ <=> (S)-4-Amino-5-oxopentanoate + tRNA(Glu) + NADP+ (R04109, EC 1.2.1.70). Catalysed by glutamyl-tRNA reductase: PputW619_4457.
Step 3: (S)-4-Amino-5-oxopentanoate <=> 5-Aminolevulinate. 5-Aminolevulinate <=> (S)-4-Amino-5-oxopentanoate (R02272, EC 5.4.3.8). Catalysed by glutamate-1-semialdehyde 2,1-aminomutase: PputW619_0636.
Step 4: 5-Aminolevulinate <=> Porphobilinogen. 2 5-Aminolevulinate <=> Porphobilinogen + 2 H2O (R00036, EC 4.2.1.24). Catalysed by porphobilinogen synthase: PputW619_2111.
Step 5: Porphobilinogen <=> Hydroxymethylbilane. 4 Porphobilinogen + H2O <=> Hydroxymethylbilane + 4 Ammonia (R00084, EC 2.5.1.61). Catalysed by hydroxymethylbilane synthase: PputW619_0256.
Step 6: Hydroxymethylbilane <=> Uroporphyrinogen III. Hydroxymethylbilane <=> Uroporphyrinogen III + H2O (R03165, EC 4.2.1.75). Catalysed by uroporphyrinogen-III synthase: PputW619_0257.
Step 7: Uroporphyrinogen III <=> Coproporphyrinogen III. Uroporphyrinogen III <=> Coproporphyrinogen III + 4 CO2 (R03197, EC 4.1.1.37). Catalysed by uroporphyrinogen decarboxylase: PputW619_0392.
Step 8: Coproporphyrinogen III <=> Protoporphyrinogen IX. Coproporphyrinogen III + Oxygen <=> Protoporphyrinogen IX + 2 CO2 + 2 H2O (R03220, EC 1.3.3.3). Catalysed by coproporphyrinogen III oxidase: PputW619_0092. Alternatively: Coproporphyrinogen III + 2 S-Adenosyl-L-methionine <=> Protoporphyrinogen IX + 2 CO2 + 2 L-Methionine + 2 5'-Deoxyadenosine (R06895, EC 1.3.98.3). Catalysed by oxygen-independent coproporphyrinogen III oxidase: PputW619_3582.
Step 9: Protoporphyrinogen IX => Protoporphyrin. Protoporphyrinogen IX + 3 Acceptor <=> Protoporphyrin + 3 Reduced acceptor (R12605, EC 1.3.99.-). Catalysed by protoporphyrinogen IX oxidase: PputW619_4772.
Step 10: Protoporphyrin <=> Heme. Protoporphyrin + Fe2+ <=> Heme + 2 H+ (R00310, EC 4.98.1.1). Catalysed by protoporphyrin/coproporphyrin ferrochelatase: PputW619_4445.

## Reaction sequence 4
Step 1: GTP <=> 2,5-Diamino-6-(5-phospho-D-ribosylamino)pyrimidin-4(3H)-one. GTP + 4 H2O <=> Formate + 2,5-Diamino-6-(5-phospho-D-ribosylamino)pyrimidin-4(3H)-one + 2 Orthophosphate (R00425, EC 3.5.4.25). Catalysed by GTP cyclohydrolase II: PputW619_0575; 3,4-dihydroxy 2-butanone 4-phosphate synthase / GTP cyclohydrolase II: PputW619_0569, PputW619_1936.
Step 2: 2,5-Diamino-6-(5-phospho-D-ribosylamino)pyrimidin-4(3H)-one <=> 5-Amino-6-(5'-phosphoribosylamino)uracil. 2,5-Diamino-6-(5-phospho-D-ribosylamino)pyrimidin-4(3H)-one + H2O <=> 5-Amino-6-(5'-phosphoribosylamino)uracil + Ammonia (R03459, EC 3.5.4.26). Catalysed by diaminohydroxyphosphoribosylaminopyrimidine deaminase / 5-amino-6-(5-phosphoribosylamino)uracil reductase: PputW619_0567.
Step 3: 5-Amino-6-(5'-phosphoribosylamino)uracil <=> 5-Amino-6-(5'-phospho-D-ribitylamino)uracil. 5-Amino-6-(5'-phospho-D-ribitylamino)uracil + NADP+ <=> 5-Amino-6-(5'-phosphoribosylamino)uracil + NADPH + H+ (R03458, EC 1.1.1.193). Catalysed by diaminohydroxyphosphoribosylaminopyrimidine deaminase / 5-amino-6-(5-phosphoribosylamino)uracil reductase: PputW619_0567.
Step 4: 5-Amino-6-(5'-phospho-D-ribitylamino)uracil <=> 5-Amino-6-(1-D-ribitylamino)uracil. 5-Amino-6-(5'-phospho-D-ribitylamino)uracil + H2O <=> 5-Amino-6-(1-D-ribitylamino)uracil + Orthophosphate (R07280, EC 3.1.3.104). Catalysed by FMN hydrolase / 5-amino-6-(5-phospho-D-ribitylamino)uracil phosphatase: PputW619_0241.
Step 5: New starting compound: D-Ribulose 5-phosphate <=> L-3,4-Dihydroxybutan-2-one 4-phosphate. D-Ribulose 5-phosphate <=> L-3,4-Dihydroxybutan-2-one 4-phosphate + Formate (R07281, EC 4.1.99.12). Catalysed by 3,4-dihydroxy 2-butanone 4-phosphate synthase: PputW619_0582; 3,4-dihydroxy 2-butanone 4-phosphate synthase / GTP cyclohydrolase II: PputW619_0569, PputW619_1936.
Step 6: 5-Amino-6-(1-D-ribitylamino)uracil + L-3,4-Dihydroxybutan-2-one 4-phosphate <=> 6,7-Dimethyl-8-(D-ribityl)lumazine. 5-Amino-6-(1-D-ribitylamino)uracil + L-3,4-Dihydroxybutan-2-one 4-phosphate <=> 6,7-Dimethyl-8-(D-ribityl)lumazine + 2 H2O + Orthophosphate (R04457, EC 2.5.1.78). Catalysed by 6,7-dimethyl-8-ribityllumazine synthase: PputW619_0570.
Step 7: 6,7-Dimethyl-8-(D-ribityl)lumazine <=> Riboflavin. 2 6,7-Dimethyl-8-(D-ribityl)lumazine <=> Riboflavin + 5-Amino-6-(1-D-ribitylamino)uracil (R00066, EC 2.5.1.9). Catalysed by riboflavin synthase: PputW619_0568, PputW619_2115.
Step 8: Riboflavin <=> FMN. ATP + Riboflavin <=> ADP + FMN (R00549, EC 2.7.1.26). Catalysed by riboflavin kinase / FMN adenylyltransferase: PputW619_4560.
Step 9: FMN <=> FAD. ATP + FMN <=> Diphosphate + FAD (R00161, EC 2.7.7.2). Catalysed by riboflavin kinase / FMN adenylyltransferase: PputW619_4560.

## Reaction sequence 5
Step 1: Chorismate <=> 4-Hydroxybenzoate. 4-Hydroxybenzoate + Pyruvate <=> Chorismate (R01302, EC 4.1.3.40). Catalysed by chorismate lyase: PputW619_0157.
Step 2: 4-Hydroxybenzoate + all-trans-Polyprenyl diphosphate <=> 4-Hydroxy-3-polyprenylbenzoate. all-trans-Polyprenyl diphosphate + 4-Hydroxybenzoate <=> 4-Hydroxy-3-polyprenylbenzoate + Diphosphate (R05000, EC 2.5.1.39). Catalysed by 4-hydroxybenzoate polyprenyltransferase: PputW619_0156.
Step 3: 4-Hydroxy-3-polyprenylbenzoate <=> 2-Polyprenylphenol. 2-Polyprenylphenol + CO2 <=> 4-Hydroxy-3-polyprenylbenzoate (R04985, EC 4.1.1.98). Catalysed by 4-hydroxy-3-polyprenylbenzoate decarboxylase: PputW619_5036; flavin prenyltransferase: PputW619_0600.
Step 4: 2-Polyprenylphenol <=> 2-Polyprenyl-6-hydroxyphenol. 2-Polyprenylphenol + NADPH + H+ + Oxygen <=> 2-Polyprenyl-6-hydroxyphenol + NADP+ + H2O (R08768, EC 1.14.13.240). Catalysed by 2-polyprenylphenol 6-hydroxylase: PputW619_5022.
Step 5: 2-Polyprenyl-6-hydroxyphenol <=> 2-Polyprenyl-6-methoxyphenol. 2-Polyprenyl-6-hydroxyphenol + S-Adenosyl-L-methionine <=> 2-Polyprenyl-6-methoxyphenol + S-Adenosyl-L-homocysteine (R08769, EC 2.1.1.222). Catalysed by 2-polyprenyl-6-hydroxyphenyl methylase / 3-demethylubiquinone-9 3-methyltransferase: PputW619_1372.
Step 6: 2-Polyprenyl-6-methoxyphenol <=> 2-Methoxy-6-all-trans-polyprenyl-1,4-benzoquinol. 2-Polyprenyl-6-methoxyphenol + Oxygen <=> 2-Methoxy-6-all-trans-polyprenyl-1,4-benzoquinol + H2O (R12658, EC 1.14.13.-). Catalysed by 2-octaprenyl-6-methoxyphenol hydroxylase: PputW619_5024.
Step 7: 2-Methoxy-6-all-trans-polyprenyl-1,4-benzoquinol <=> 5-Methoxy-2-methyl-3-(all-trans-polyprenyl)benzene-1,4-diol. S-Adenosyl-L-methionine + 2-Methoxy-6-all-trans-polyprenyl-1,4-benzoquinol <=> S-Adenosyl-L-homocysteine + 5-Methoxy-2-methyl-3-(all-trans-polyprenyl)benzene-1,4-diol (R09737, EC 2.1.1.201). Catalysed by demethylmenaquinone methyltransferase / 2-methoxy-6-polyprenyl-1,4-benzoquinol methylase: PputW619_0454.
Step 8: 5-Methoxy-2-methyl-3-(all-trans-polyprenyl)benzene-1,4-diol <=> 3-Demethylubiquinol. 5-Methoxy-2-methyl-3-(all-trans-polyprenyl)benzene-1,4-diol + Reduced acceptor + Oxygen <=> 3-Demethylubiquinol + Acceptor + H2O (R12067, EC 1.14.99.60). Catalysed by 3-demethoxyubiquinol 3-hydroxylase: PputW619_4776.
Step 9: 3-Demethylubiquinol <=> Ubiquinol. S-Adenosyl-L-methionine + 3-Demethylubiquinol <=> S-Adenosyl-L-homocysteine + Ubiquinol (R12657, EC 2.1.1.64). Catalysed by 2-polyprenyl-6-hydroxyphenyl methylase / 3-demethylubiquinone-9 3-methyltransferase: PputW619_1372.

## Reaction sequence 6
Step 1: L-Glutamyl-tRNA(Glu) <=> (S)-4-Amino-5-oxopentanoate. Reaction R04109 (PputW619_4457), as in step 2 of reaction sequence 3.
Step 2: (S)-4-Amino-5-oxopentanoate <=> 5-Aminolevulinate. Reaction R02272 (PputW619_0636), as in step 3 of reaction sequence 3.
Step 3: 5-Aminolevulinate <=> Porphobilinogen. Reaction R00036 (PputW619_2111), as in step 4 of reaction sequence 3.
Step 4: Porphobilinogen <=> Hydroxymethylbilane. Reaction R00084 (PputW619_0256), as in step 5 of reaction sequence 3.
Step 5: Hydroxymethylbilane <=> Uroporphyrinogen III. Reaction R03165 (PputW619_0257), as in step 6 of reaction sequence 3.
Step 6: Uroporphyrinogen III <=> Precorrin 2. 2 S-Adenosyl-L-methionine + Uroporphyrinogen III <=> 2 S-Adenosyl-L-homocysteine + Precorrin 2 (R03194, EC 2.1.1.107). Catalysed by uroporphyrin-III C-methyltransferase / precorrin-2 dehydrogenase / sirohydrochlorin ferrochelatase: PputW619_3403; uroporphyrin-III C-methyltransferase: PputW619_1608; uroporphyrin-III C-methyltransferase: PputW619_0258.
Step 7: Precorrin 2 <=> Sirohydrochlorin. Precorrin 2 + NAD+ <=> Sirohydrochlorin + NADH + H+ (R03947, EC 1.3.1.76). Catalysed by uroporphyrin-III C-methyltransferase / precorrin-2 dehydrogenase / sirohydrochlorin ferrochelatase: PputW619_3403.
Step 8: Sirohydrochlorin <=> Siroheme. Siroheme + 2 H+ <=> Fe2+ + Sirohydrochlorin (R02864, EC 4.99.1.4). Catalysed by uroporphyrin-III C-methyltransferase / precorrin-2 dehydrogenase / sirohydrochlorin ferrochelatase: PputW619_3403.

## Reaction sequence 7
Step 1: Phosphoenolpyruvate + D-Erythrose 4-phosphate <=> 2-Dehydro-3-deoxy-D-arabino-heptonate 7-phosphate. Phosphoenolpyruvate + D-Erythrose 4-phosphate + H2O <=> 2-Dehydro-3-deoxy-D-arabino-heptonate 7-phosphate + Orthophosphate (R01826, EC 2.5.1.54). Catalysed by 3-deoxy-7-phosphoheptulonate synthase: PputW619_1475, PputW619_1765, PputW619_2711.
Step 2: 2-Dehydro-3-deoxy-D-arabino-heptonate 7-phosphate <=> 3-Dehydroquinate. 2-Dehydro-3-deoxy-D-arabino-heptonate 7-phosphate <=> 3-Dehydroquinate + Orthophosphate (R03083, EC 4.2.3.4). Catalysed by 3-dehydroquinate synthase: PputW619_0388.
Step 3: 3-Dehydroquinate <=> 3-Dehydroshikimate. 3-Dehydroquinate <=> 3-Dehydroshikimate + H2O (R03084, EC 4.2.1.10). Catalysed by 3-dehydroquinate dehydratase II: PputW619_1913, PputW619_4605.
Step 4: 3-Dehydroshikimate <=> Shikimate. Shikimate + NADP+ <=> 3-Dehydroshikimate + NADPH + H+ (R02413, EC 1.1.1.25). Catalysed by shikimate dehydrogenase: PputW619_0093, PputW619_2099.
Step 5: Shikimate <=> Shikimate 3-phosphate. ATP + Shikimate <=> ADP + Shikimate 3-phosphate (R02412, EC 2.7.1.71). Catalysed by shikimate kinase: PputW619_0387.
Step 6: Shikimate 3-phosphate <=> 5-O-(1-Carboxyvinyl)-3-phosphoshikimate. Phosphoenolpyruvate + Shikimate 3-phosphate <=> Orthophosphate + 5-O-(1-Carboxyvinyl)-3-phosphoshikimate (R03460, EC 2.5.1.19). Catalysed by cyclohexadieny/prephenate dehydrogenase / 3-phosphoshikimate 1-carboxyvinyltransferase: PputW619_1377.
Step 7: 5-O-(1-Carboxyvinyl)-3-phosphoshikimate <=> Chorismate. 5-O-(1-Carboxyvinyl)-3-phosphoshikimate <=> Chorismate + Orthophosphate (R01714, EC 4.2.3.5). Catalysed by chorismate synthase: PputW619_1438.

## Reaction sequence 8
Step 1: Chorismate <=> Anthranilate. Chorismate + Ammonia <=> Anthranilate + Pyruvate + H2O (R00985, EC 4.1.3.27). Catalysed by anthranilate synthase component I: PputW619_4785; anthranilate synthase component II: PputW619_4783. Alternatively: Chorismate + L-Glutamine <=> Anthranilate + Pyruvate + L-Glutamate (R00986, EC 4.1.3.27). Catalysed by anthranilate synthase component I: PputW619_4785; anthranilate synthase component II: PputW619_4783.
Step 2: Anthranilate <=> N-(5-Phospho-D-ribosyl)anthranilate. N-(5-Phospho-D-ribosyl)anthranilate + Diphosphate <=> Anthranilate + 5-Phospho-alpha-D-ribose 1-diphosphate (R01073, EC 2.4.2.18). Catalysed by anthranilate phosphoribosyltransferase: PputW619_4782.
Step 3: N-(5-Phospho-D-ribosyl)anthranilate <=> 1-(2-Carboxyphenylamino)-1-deoxy-D-ribulose 5-phosphate (R03509, EC 5.3.1.24). Catalysed by phosphoribosylanthranilate isomerase: PputW619_1556.
Step 4: 1-(2-Carboxyphenylamino)-1-deoxy-D-ribulose 5-phosphate <=> Indoleglycerol phosphate. 1-(2-Carboxyphenylamino)-1-deoxy-D-ribulose 5-phosphate <=> Indoleglycerol phosphate + CO2 + H2O (R03508, EC 4.1.1.48). Catalysed by indole-3-glycerol phosphate synthase: PputW619_4781.
Step 5: Indoleglycerol phosphate <=> L-Tryptophan. L-Serine + Indoleglycerol phosphate <=> L-Tryptophan + D-Glyceraldehyde 3-phosphate + H2O (R02722, EC 4.2.1.20). Catalysed by tryptophan synthase alpha chain: PputW619_0100; tryptophan synthase beta chain: PputW619_0101.

## Reaction sequence 9
Step 1: L-Aspartate <=> 4-Phospho-L-aspartate. ATP + L-Aspartate <=> ADP + 4-Phospho-L-aspartate (R00480, EC 2.7.2.4). Catalysed by aspartate kinase: PputW619_3762.
Step 2: 4-Phospho-L-aspartate <=> L-Aspartate 4-semialdehyde. L-Aspartate 4-semialdehyde + Orthophosphate + NADP+ <=> 4-Phospho-L-aspartate + NADPH + H+ (R02291, EC 1.2.1.11). Catalysed by aspartate-semialdehyde dehydrogenase: PputW619_1552.
Step 3: L-Aspartate 4-semialdehyde <=> L-Homoserine. L-Homoserine + NAD+ <=> L-Aspartate 4-semialdehyde + NADH + H+ (R01773, EC 1.1.1.3). Catalysed by homoserine dehydrogenase: PputW619_4149. Alternatively: L-Homoserine + NADP+ <=> L-Aspartate 4-semialdehyde + NADPH + H+ (R01775, EC 1.1.1.3). Catalysed by homoserine dehydrogenase: PputW619_4149.
Step 4: L-Homoserine <=> O-Phospho-L-homoserine. ATP + L-Homoserine <=> ADP + O-Phospho-L-homoserine (R01771, EC 2.7.1.39). Catalysed by homoserine kinase type II: PputW619_5107.
Step 5: O-Phospho-L-homoserine <=> L-Threonine. O-Phospho-L-homoserine + H2O <=> L-Threonine + Orthophosphate (R01466, EC 4.2.3.1). Catalysed by threonine synthase: PputW619_4148.

## Reaction sequence 10
Step 1: 3-Methyl-2-oxobutanoic acid + Acetyl-CoA <=> alpha-Isopropylmalate. alpha-Isopropylmalate + CoA <=> Acetyl-CoA + 3-Methyl-2-oxobutanoic acid + H2O (R01213, EC 2.3.3.13). Catalysed by 2-isopropylmalate synthase: PputW619_4199.
Step 2: alpha-Isopropylmalate <=> (2R,3S)-3-Isopropylmalate. alpha-Isopropylmalate <=> 2-Isopropylmaleate + H2O (R03968, EC 4.2.1.33). Catalysed by 3-isopropylmalate/(R)-2-methylmalate dehydratase large subunit: PputW619_1548; 3-isopropylmalate/(R)-2-methylmalate dehydratase small subunit: PputW619_1549. Then: (2R,3S)-3-Isopropylmalate <=> 2-Isopropylmaleate + H2O (R04001, EC 4.2.1.33). Catalysed by 3-isopropylmalate/(R)-2-methylmalate dehydratase large subunit: PputW619_1548; 3-isopropylmalate/(R)-2-methylmalate dehydratase small subunit: PputW619_1549.
Step 3: (2R,3S)-3-Isopropylmalate => 4-Methyl-2-oxopentanoate. (2R,3S)-3-Isopropylmalate + NAD+ <=> (2S)-2-Isopropyl-3-oxosuccinate + NADH + H+ (R04426, EC 1.1.1.85). Catalysed by 3-isopropylmalate dehydrogenase: PputW619_1551. Then: 4-Methyl-2-oxopentanoate + CO2 <=> (2S)-2-Isopropyl-3-oxosuccinate (R01652). Non-enzymatic.

## Reaction sequence 11
Step 1: D-Glucose 1-phosphate <=> dTDP-glucose. dTTP + D-Glucose 1-phosphate <=> Diphosphate + dTDP-glucose (R02328, EC 2.7.7.24). Catalysed by glucose-1-phosphate thymidylyltransferase: PputW619_1395.
Step 2: dTDP-glucose <=> dTDP-4-oxo-6-deoxy-D-glucose. dTDP-glucose <=> dTDP-4-oxo-6-deoxy-D-glucose + H2O (R06513, EC 4.2.1.46). Catalysed by dTDP-glucose 4,6-dehydratase: PputW619_1397.
Step 3: dTDP-4-oxo-6-deoxy-D-glucose <=> dTDP-4-dehydro-beta-L-rhamnose (R06514, EC 5.1.3.13). Catalysed by dTDP-4-dehydrorhamnose 3,5-epimerase: PputW619_1394, PputW619_3717, PputW619_4944.
Step 4: dTDP-4-dehydro-beta-L-rhamnose <=> dTDP-L-rhamnose. dTDP-L-rhamnose + NADP+ <=> dTDP-4-dehydro-beta-L-rhamnose + NADPH + H+ (R02777, EC 1.1.1.133). Catalysed by dTDP-4-dehydrorhamnose reductase: PputW619_0553, PputW619_1396, PputW619_4945.

## Reaction sequence 12
Step 1: Chorismate <=> Prephenate (R01715, EC 5.4.99.5). Catalysed by chorismate mutase / prephenate dehydratase: PputW619_1376.
Step 2: Prephenate <=> Phenylpyruvate. Prephenate <=> Phenylpyruvate + H2O + CO2 (R01373, EC 4.2.1.51). Catalysed by chorismate mutase / prephenate dehydratase: PputW619_1376.
Step 3: Phenylpyruvate <=> L-Phenylalanine. L-Phenylalanine + 2-Oxoglutarate <=> Phenylpyruvate + L-Glutamate (R00694, EC 2.6.1.57, 2.6.1.9). Catalysed by histidinol-phosphate aminotransferase: PputW619_4248; aromatic-amino-acid transaminase: PputW619_1538, PputW619_2805.

## Reaction sequence 13
Step 1: Chorismate <=> Prephenate. Reaction R01715 (PputW619_1376), as in step 1 of reaction sequence 12.
Step 2: Prephenate <=> L-Arogenate. Oxaloacetate + L-Arogenate <=> L-Aspartate + Prephenate (R01731, EC 2.6.1.57). Catalysed by aromatic-amino-acid transaminase: PputW619_1538, PputW619_2805.
Step 3: L-Arogenate <=> L-Tyrosine. L-Arogenate + NAD+ <=> L-Tyrosine + CO2 + NADH + H+ (R00732, EC 1.3.1.43). Catalysed by cyclohexadieny/prephenate dehydrogenase / 3-phosphoshikimate 1-carboxyvinyltransferase: PputW619_1377.

## Reaction sequence 14 (genes listed for only part of it)
Step 1: D-Glyceraldehyde 3-phosphate + Pyruvate <=> 1-Deoxy-D-xylulose 5-phosphate. Pyruvate + D-Glyceraldehyde 3-phosphate <=> 1-Deoxy-D-xylulose 5-phosphate + CO2 (R05636, EC 2.2.1.7). Catalysed by 1-deoxy-D-xylulose-5-phosphate synthase: PputW619_0579.
Step 2: 1-Deoxy-D-xylulose 5-phosphate <=> 2-C-Methyl-D-erythritol 4-phosphate. 2-C-Methyl-D-erythritol 4-phosphate + NADP+ <=> 1-Deoxy-D-xylulose 5-phosphate + NADPH + H+ (R05688, EC 1.1.1.267). Catalysed by 1-deoxy-D-xylulose-5-phosphate reductoisomerase: PputW619_4076.
Step 3: 2-C-Methyl-D-erythritol 4-phosphate <=> 4-(Cytidine 5'-diphospho)-2-C-methyl-D-erythritol. 2-C-Methyl-D-erythritol 4-phosphate + CTP <=> 4-(Cytidine 5'-diphospho)-2-C-methyl-D-erythritol + Diphosphate (R05633, EC 2.7.7.60). Catalysed by 2-C-methyl-D-erythritol 4-phosphate cytidylyltransferase: PputW619_4061.
Step 4: 4-(Cytidine 5'-diphospho)-2-C-methyl-D-erythritol <=> 2-Phospho-4-(cytidine 5'-diphospho)-2-C-methyl-D-erythritol. 4-(Cytidine 5'-diphospho)-2-C-methyl-D-erythritol + ATP <=> 2-Phospho-4-(cytidine 5'-diphospho)-2-C-methyl-D-erythritol + ADP (R05634, EC 2.7.1.148). Catalysed by 4-diphosphocytidyl-2-C-methyl-D-erythritol kinase: PputW619_4460.
Step 5: 2-Phospho-4-(cytidine 5'-diphospho)-2-C-methyl-D-erythritol <=> 2-C-Methyl-D-erythritol 2,4-cyclodiphosphate. 2-Phospho-4-(cytidine 5'-diphospho)-2-C-methyl-D-erythritol <=> 2-C-Methyl-D-erythritol 2,4-cyclodiphosphate + CMP (R05637, EC 4.6.1.12). Catalysed by 2-C-methyl-D-erythritol 2,4-cyclodiphosphate synthase: PputW619_4057.
Step 6: 2-C-Methyl-D-erythritol 2,4-cyclodiphosphate <=> 1-Hydroxy-2-methyl-2-butenyl 4-diphosphate. 2-C-Methyl-D-erythritol 2,4-cyclodiphosphate + 2 Reduced ferredoxin <=> 1-Hydroxy-2-methyl-2-butenyl 4-diphosphate + H2O + 2 Oxidized ferredoxin (R08689, EC 1.17.7.1). Catalysed by (E)-4-hydroxy-3-methylbut-2-enyl-diphosphate synthase: PputW619_4325. Alternatively: 1-Hydroxy-2-methyl-2-butenyl 4-diphosphate + H2O + Oxidized flavodoxin <=> 2-C-Methyl-D-erythritol 2,4-cyclodiphosphate + Reduced flavodoxin (R10859, EC 1.17.7.3). Catalysed by (E)-4-hydroxy-3-methylbut-2-enyl-diphosphate synthase: PputW619_4325.
Step 7: 1-Hydroxy-2-methyl-2-butenyl 4-diphosphate <=> Isopentenyl diphosphate. 1-Hydroxy-2-methyl-2-butenyl 4-diphosphate + 2 Reduced ferredoxin + 2 H+ <=> Isopentenyl diphosphate + 2 Oxidized ferredoxin + H2O (R05884, EC 1.17.7.4). Catalysed by 4-hydroxy-3-methylbut-2-en-1-yl diphosphate reductase: PputW619_4556.
Step 8: Isopentenyl diphosphate <=> Dimethylallyl diphosphate. Reaction R01123. No gene is listed for this step.

## Reaction sequence 15 (genes listed for only part of it)
Step 1: L-Aspartate <=> 4-Phospho-L-aspartate. Reaction R00480 (PputW619_3762), as in step 1 of reaction sequence 9.
Step 2: 4-Phospho-L-aspartate <=> L-Aspartate 4-semialdehyde. Reaction R02291 (PputW619_1552), as in step 2 of reaction sequence 9.
Step 3: L-Aspartate 4-semialdehyde <=> (2S,4S)-4-Hydroxy-2,3,4,5-tetrahydrodipicolinate. L-Aspartate 4-semialdehyde + Pyruvate <=> (2S,4S)-4-Hydroxy-2,3,4,5-tetrahydrodipicolinate + H2O (R10147, EC 4.3.3.7). Catalysed by 4-hydroxy-tetrahydrodipicolinate synthase: PputW619_3975.
Step 4: (2S,4S)-4-Hydroxy-2,3,4,5-tetrahydrodipicolinate <=> 2,3,4,5-Tetrahydrodipicolinate. 2,3,4,5-Tetrahydrodipicolinate + NAD+ + H2O <=> (2S,4S)-4-Hydroxy-2,3,4,5-tetrahydrodipicolinate + NADH + H+ (R04198, EC 1.17.1.8). Catalysed by 4-hydroxy-tetrahydrodipicolinate reductase: PputW619_0707. Alternatively: 2,3,4,5-Tetrahydrodipicolinate + NADP+ + H2O <=> (2S,4S)-4-Hydroxy-2,3,4,5-tetrahydrodipicolinate + NADPH + H+ (R04199, EC 1.17.1.8). Catalysed by 4-hydroxy-tetrahydrodipicolinate reductase: PputW619_0707.
Step 5: 2,3,4,5-Tetrahydrodipicolinate <=> LL-2,6-Diaminoheptanedioate. Reaction R07613. No gene is listed for this step.
Step 6: LL-2,6-Diaminoheptanedioate <=> meso-2,6-Diaminoheptanedioate (R02735, EC 5.1.1.7). Catalysed by diaminopimelate epimerase: PputW619_0244.
Step 7: meso-2,6-Diaminoheptanedioate <=> L-Lysine. meso-2,6-Diaminoheptanedioate <=> L-Lysine + CO2 (R00451, EC 4.1.1.20). Catalysed by diaminopimelate decarboxylase: PputW619_0245.

## Reaction sequence 16 (genes listed for only part of it)
Step 1: Acetyl-CoA + Oxaloacetate <=> Citrate. Citrate + CoA <=> Acetyl-CoA + H2O + Oxaloacetate (R00351, EC 2.3.3.1, 2.3.3.5). Catalysed by citrate synthase: PputW619_3517; 2-methylcitrate synthase: PputW619_1776.
Step 2: Citrate <=> cis-Aconitate. Citrate <=> cis-Aconitate + H2O (R01325, EC 4.2.1.3). Catalysed by aconitate hydratase 2 / 2-methylisocitrate dehydratase: PputW619_1780; aconitate hydratase A / 2-methylisocitrate dehydratase: PputW619_1631.
Step 3: cis-Aconitate <=> Isocitrate. Isocitrate <=> cis-Aconitate + H2O (R01900, EC 4.2.1.3). Catalysed by aconitate hydratase 2 / 2-methylisocitrate dehydratase: PputW619_1780; aconitate hydratase A / 2-methylisocitrate dehydratase: PputW619_1631.
Step 4: Isocitrate <=> Glyoxylate. Isocitrate <=> Succinate + Glyoxylate (R00479, EC 4.1.3.1). Catalysed by isocitrate/methylisocitrate lyase: PputW619_3389.
Step 5: Acetyl-CoA + Glyoxylate <=> (S)-Malate. (S)-Malate + CoA <=> Acetyl-CoA + H2O + Glyoxylate (R00472, EC 2.3.3.9). Catalysed by malate synthase: PputW619_2302, PputW619_4846.
Step 6: (S)-Malate <=> Oxaloacetate. Reaction R00342. No gene is listed for this step.

## Reaction sequence 17 (genes listed for only part of it)
Step 1: D-Glucose 1-phosphate <=> ADP-glucose. Reaction R00948. No gene is listed for this step.
Step 2: ADP-glucose <=> Amylose. ADP-glucose + Amylose <=> ADP + Amylose (R02421, EC 2.4.1.21). Catalysed by starch synthase: PputW619_1824.

This pathway is Biosynthesis of secondary metabolites - Pseudomonas putida W619.
KEGG pathway ppw01110
Class: Pathway map
